Core_model_1_0_0_alpha (Subasree514/Flux_Simulations): L-tyrosine degradation I
Organism: an organism or community that the file does not name
5 reactions.

reaction | equation | compartment | EC | gene rule | PMID
TYROSINE-AMINOTRANSFERASE-RXN:Tyrosine aminotransferase | 2-KETOGLUTARATE + L-Tyrosine <-> P-HYDROXY-PHENYLPYRUVATE + L-Glutamate | cytoplasm | 2.6.1.5 | - | -
4-HYDROXYPHENYLPYRUVATE-DIOXYGENASE-RXN:NIL | P-HYDROXY-PHENYLPYRUVATE + OXYGEN-MOLECULE -> CARBON-DIOXIDE + Homogentisate | cytoplasm | 1.13.11.27 | - | -
HOMOGENTISATE-12-DIOXYGENASE-RXN:Homogentisate 1,2-dioxygenase | OXYGEN-MOLECULE + Homogentisate -> 4-MALEYL-ACETOACETATE + H+ | cytoplasm | 1.13.11.5 | - | -
MALEYLACETOACETATE-ISOMERASE-RXN:Maleylacetoacetate isomerase | 4-MALEYL-ACETOACETATE -> 4-FUMARYL-ACETOACETATE | cytoplasm | 5.2.1.2 | - | -
FUMARYLACETOACETASE-RXN:Fumarylacetoacetase | 4-FUMARYL-ACETOACETATE + H2O -> H+ + ACETOACETATE + Fumarate | cytoplasm | 3.7.1.2 | - | -